# 2-Oxocarboxylic acid metabolism - Ornithobacterium rhinotracheale ORT-UMN 88
KEGG pathway ori01210
Organism: Ornithobacterium rhinotracheale ORT-UMN 88 (Prokaryotes > Bacteria > Bacteroidota > Ornithobacterium)
The steps and any description are KEGG's general ones. This genome's genes are matched to them by orthology.
Class: Pathway map

[Valine/isoleucine biosynthesis, pyruvate => valine / 2-oxobutanoate => isoleucine (module M00019, complete in this genome)]
1. Pyruvate => (S)-2-Acetolactate. (S)-2-Acetolactate + CO2 <=> 2 Pyruvate (R00226, EC 2.2.1.6). Catalysed by acetolactate synthase I/II/III large subunit: Q785_07745; acetolactate synthase I/III small subunit: Q785_07750.
2. (S)-2-Acetolactate <=> 3-Hydroxy-3-methyl-2-oxobutanoic acid (R05071, EC 1.1.1.86). Catalysed by ketol-acid reductoisomerase: Q785_07755.
3. 3-Hydroxy-3-methyl-2-oxobutanoic acid => (R)-2,3-Dihydroxy-3-methylbutanoate. (R)-2,3-Dihydroxy-3-methylbutanoate + NADP+ <=> 3-Hydroxy-3-methyl-2-oxobutanoic acid + NADPH + H+ (R04440, EC 1.1.1.86). Catalysed by ketol-acid reductoisomerase: Q785_07755.
Alternative to steps 2-3: (S)-2-Acetolactate => (R)-2,3-Dihydroxy-3-methylbutanoate. (R)-2,3-Dihydroxy-3-methylbutanoate + NADP+ <=> (S)-2-Acetolactate + NADPH + H+ (R04439, EC 1.1.1.86). Catalysed by ketol-acid reductoisomerase: Q785_07755.
4. (R)-2,3-Dihydroxy-3-methylbutanoate => 3-Methyl-2-oxobutanoic acid. (R)-2,3-Dihydroxy-3-methylbutanoate <=> 3-Methyl-2-oxobutanoic acid + H2O (R04441, EC 4.2.1.9). Catalysed by dihydroxy-acid dehydratase: Q785_07740.
5. 3-Methyl-2-oxobutanoic acid <=> L-Valine. L-Valine + 2-Oxoglutarate <=> 3-Methyl-2-oxobutanoic acid + L-Glutamate (R01214, EC 2.6.1.42). Catalysed by branched-chain amino acid aminotransferase: Q785_02435, Q785_11555.
6. New starting compound: 2-Oxobutanoate => (S)-2-Aceto-2-hydroxybutanoate. Pyruvate + 2-Oxobutanoate <=> (S)-2-Aceto-2-hydroxybutanoate + CO2 (R08648, EC 2.2.1.6). Catalysed by acetolactate synthase I/II/III large subunit: Q785_07745; acetolactate synthase I/III small subunit: Q785_07750.
7. (S)-2-Aceto-2-hydroxybutanoate <=> (R)-3-Hydroxy-3-methyl-2-oxopentanoate (R05069, EC 1.1.1.86). Catalysed by ketol-acid reductoisomerase: Q785_07755.
8. (R)-3-Hydroxy-3-methyl-2-oxopentanoate => (R)-2,3-Dihydroxy-3-methylpentanoate. (R)-2,3-Dihydroxy-3-methylpentanoate + NADP+ <=> (R)-3-Hydroxy-3-methyl-2-oxopentanoate + NADPH + H+ (R05068, EC 1.1.1.86). Catalysed by ketol-acid reductoisomerase: Q785_07755.
9. (R)-2,3-Dihydroxy-3-methylpentanoate => (S)-3-Methyl-2-oxopentanoic acid. (R)-2,3-Dihydroxy-3-methylpentanoate <=> (S)-3-Methyl-2-oxopentanoic acid + H2O (R05070, EC 4.2.1.9). Catalysed by dihydroxy-acid dehydratase: Q785_07740.
10. (S)-3-Methyl-2-oxopentanoic acid <=> L-Isoleucine. L-Isoleucine + 2-Oxoglutarate <=> (S)-3-Methyl-2-oxopentanoic acid + L-Glutamate (R02199, EC 2.6.1.42). Catalysed by branched-chain amino acid aminotransferase: Q785_02435, Q785_11555.

[Citrate cycle, first carbon oxidation, oxaloacetate => 2-oxoglutarate (module M00010, complete in this genome)]
1. Oxaloacetate + Acetyl-CoA => Citrate. Citrate + CoA <=> Acetyl-CoA + H2O + Oxaloacetate (R00351, EC 2.3.3.1). Catalysed by citrate synthase: gltA (Q785_07505).
2. Citrate => Isocitrate. Citrate <=> cis-Aconitate + H2O (R01325, EC 4.2.1.3). Catalysed by aconitate hydratase: Q785_07085. Then: Isocitrate <=> cis-Aconitate + H2O (R01900, EC 4.2.1.3). Catalysed by aconitate hydratase: Q785_07085. Alternatively: Citrate <=> Isocitrate (R01324, EC 4.2.1.3). Catalysed by aconitate hydratase: Q785_07085.
3. Isocitrate => 2-Oxoglutarate. Isocitrate + NADP+ <=> Oxalosuccinate + NADPH + H+ (R01899, EC 1.1.1.42). Catalysed by isocitrate dehydrogenase: Q785_00535. Then: Oxalosuccinate <=> 2-Oxoglutarate + CO2 (R00268, EC 1.1.1.42). Catalysed by isocitrate dehydrogenase: Q785_00535. Alternatively: Isocitrate + NADP+ <=> 2-Oxoglutarate + CO2 + NADPH + H+ (R00267, EC 1.1.1.42). Catalysed by isocitrate dehydrogenase: Q785_00535.

[Further reactions]
N-Acetyl-L-glutamate 5-semialdehyde => N-Acetylornithine. N-Acetylornithine + 2-Oxoglutarate <=> N-Acetyl-L-glutamate 5-semialdehyde + L-Glutamate (R02283, EC 2.6.1.11). Catalysed by acetylornithine/N-succinyldiaminopimelate aminotransferase: Q785_00075.
L-Aspartate => 4-Phospho-L-aspartate. ATP + L-Aspartate <=> ADP + 4-Phospho-L-aspartate (R00480, EC 2.7.2.4). Catalysed by aspartate kinase: Q785_05390.
4-Phospho-L-aspartate => L-Aspartate 4-semialdehyde. L-Aspartate 4-semialdehyde + Orthophosphate + NADP+ <=> 4-Phospho-L-aspartate + NADPH + H+ (R02291, EC 1.2.1.11). Catalysed by aspartate-semialdehyde dehydrogenase: Q785_07850.
Links 2-Oxoglutarate + L-Phenylalanine and L-Glutamate + Phenylpyruvate. L-Phenylalanine + 2-Oxoglutarate <=> Phenylpyruvate + L-Glutamate (R00694, EC 2.6.1.1). Catalysed by aspartate aminotransferase: Q785_02965, Q785_04555.
Links 2-Oxoglutarate + L-Tyrosine and L-Glutamate + 3-(4-Hydroxyphenyl)pyruvate. L-Tyrosine + 2-Oxoglutarate <=> 3-(4-Hydroxyphenyl)pyruvate + L-Glutamate (R00734, EC 2.6.1.1). Catalysed by aspartate aminotransferase: Q785_02965, Q785_04555.
2-Oxoglutarate => Succinyl-CoA. 2 Reduced ferredoxin + Succinyl-CoA + CO2 + 2 H+ <=> 2 Oxidized ferredoxin + 2-Oxoglutarate + CoA (R01197, EC 1.2.7.11, 1.2.7.3). Catalysed by 2-oxoglutarate/2-oxoacid ferredoxin oxidoreductase subunit alpha: Q785_08790; 2-oxoglutarate/2-oxoacid ferredoxin oxidoreductase subunit beta: Q785_01540.
2-Oxoglutarate => Succinyl-CoA. 2-Oxoglutarate + CoA + NAD+ <=> Succinyl-CoA + CO2 + NADH + H+ (R08549, EC 1.2.1.105). Catalysed by 2-oxoglutarate dehydrogenase E1 component: Q785_03625; dihydrolipoyl dehydrogenase: Q785_07150, Q785_09430; 2-oxoglutarate dehydrogenase E2 component (dihydrolipoamide succinyltransferase): Q785_03620, Q785_09225.
2-Oxoadipate => Glutaryl-CoA. 2-Oxoadipate + CoA + NAD+ <=> Glutaryl-CoA + CO2 + NADH + H+ (R01933, EC 1.2.1.-). Catalysed by dihydrolipoyl dehydrogenase: Q785_07150, Q785_09430; 2-oxoglutarate dehydrogenase E2 component (dihydrolipoamide succinyltransferase): Q785_03620, Q785_09225.
Pyruvate => Acetyl-CoA. Pyruvate + CoA + NAD+ <=> Acetyl-CoA + CO2 + NADH + H+ (R00209, EC 1.2.1.104). Catalysed by pyruvate dehydrogenase E1 component subunit alpha: Q785_09505; pyruvate dehydrogenase E1 component subunit beta: Q785_09865; dihydrolipoyl dehydrogenase: Q785_07150, Q785_09430; pyruvate dehydrogenase E2 component (dihydrolipoyllysine-residue acetyltransferase): Q785_09510.
Pyruvate => Acetyl-CoA. 2 Reduced ferredoxin + Acetyl-CoA + CO2 + 2 H+ <=> 2 Oxidized ferredoxin + Pyruvate + CoA (R01196, EC 1.2.7.11). Catalysed by 2-oxoglutarate/2-oxoacid ferredoxin oxidoreductase subunit alpha: Q785_08790; 2-oxoglutarate/2-oxoacid ferredoxin oxidoreductase subunit beta: Q785_01540.
3-Methyl-2-oxobutanoic acid => 2-Methylpropanoyl-CoA. 3-Methyl-2-oxobutanoic acid + CoA + NAD+ <=> 2-Methylpropanoyl-CoA + CO2 + NADH + H+ (R01210, EC 1.2.1.25). Catalysed by dihydrolipoyl dehydrogenase: Q785_07150, Q785_09430.
2-Oxobutanoate <=> (S)-2-Aminobutanoate. (S)-2-Aminobutanoate + 2-Oxoglutarate <=> 2-Oxobutanoate + L-Glutamate (R10991, EC 2.6.1.42). Catalysed by branched-chain amino acid aminotransferase: Q785_02435, Q785_11555.
(S)-3-Methyl-2-oxopentanoic acid => (S)-2-Methylbutanoyl-CoA. (S)-3-Methyl-2-oxopentanoic acid + CoA + NAD+ <=> (S)-2-Methylbutanoyl-CoA + CO2 + NADH + H+ (R03171, EC 1.2.1.25). Catalysed by dihydrolipoyl dehydrogenase: Q785_07150, Q785_09430.
Oxaloacetate <=> L-Aspartate. L-Aspartate + 2-Oxoglutarate <=> Oxaloacetate + L-Glutamate (R00355, EC 2.6.1.1). Catalysed by aspartate aminotransferase: Q785_02965, Q785_04555.
4-Methyl-2-oxopentanoate <=> L-Leucine. L-Leucine + 2-Oxoglutarate <=> 4-Methyl-2-oxopentanoate + L-Glutamate (R01090, EC 2.6.1.42). Catalysed by branched-chain amino acid aminotransferase: Q785_02435, Q785_11555.
4-Methyl-2-oxopentanoate => 3-Methylbutanoyl-CoA. 4-Methyl-2-oxopentanoate + CoA + NAD+ <=> 3-Methylbutanoyl-CoA + CO2 + NADH + H+ (R01651, EC 1.2.1.25). Catalysed by dihydrolipoyl dehydrogenase: Q785_07150, Q785_09430.
Links 2-Oxo-5-methylthiopentanoic acid and Homomethionine. 2-Oxo-5-methylthiopentanoic acid + L-Amino acid <=> Homomethionine + 2-Oxo acid (R08622, EC 2.6.1.-). Catalysed by branched-chain amino acid aminotransferase: Q785_02435, Q785_11555.
Links 2-Oxo-6-methylthiohexanoic acid and Dihomomethionine. 2-Oxo-6-methylthiohexanoic acid + L-Amino acid <=> Dihomomethionine + 2-Oxo acid (R08626, EC 2.6.1.-). Catalysed by branched-chain amino acid aminotransferase: Q785_02435, Q785_11555.

[Modules complete in this genome]
Valine/isoleucine biosynthesis, pyruvate => valine / 2-oxobutanoate => isoleucine (M00019)
Citrate cycle, first carbon oxidation, oxaloacetate => 2-oxoglutarate (M00010)
Citrate cycle, second carbon oxidation, 2-oxoglutarate => oxaloacetate (M00011)
Pyruvate oxidation, pyruvate => acetyl-CoA (M00307)
